Folate biosynthesis in an organism or community that the file does not name
Subsystem of aferrooxidans (SophiaSantos/DesignOptimizationMicrobialCommunities), a genome-scale metabolic model of an organism or community that the file does not name. It holds 12 reactions.
The model file names no subsystems; reactions are grouped by the subsystem or pathway that their identifiers have in BiGG, VMH, KEGG or MetaCyc, so a group may be only a fragment of its pathway.

1. GTP + H2O => Formamidopyrimidine nucleoside triphosphate
   GTP + H2O -> Formamidopyrimidine nucleoside triphosphate  (cytoplasmic)

2. Formamidopyrimidine nucleoside triphosphate + H2O => 2,5-Diaminopyrimidine nucleoside triphosphate + Formate
   Formamidopyrimidine nucleoside triphosphate + H2O -> 2,5-Diaminopyrimidine nucleoside triphosphate + Formate  (cytoplasmic)

3. 2,5-Diaminopyrimidine nucleoside triphosphate => 2,5-Diamino-6-(5'-triphosphoryl-3',4'-trihydroxy-2'-oxopentyl)-amino-4-oxopyrimidine
   2,5-Diaminopyrimidine nucleoside triphosphate -> 2,5-Diamino-6-(5'-triphosphoryl-3',4'-trihydroxy-2'-oxopentyl)-amino-4-oxopyrimidine  (cytoplasmic)

4. 2,5-Diamino-6-(5'-triphosphoryl-3',4'-trihydroxy-2'-oxopentyl)-amino-4-oxopyrimidine => 7,8-Dihydroneopterin 3'-triphosphate + H2O
   2,5-Diamino-6-(5'-triphosphoryl-3',4'-trihydroxy-2'-oxopentyl)-amino-4-oxopyrimidine -> H2O + 7,8-Dihydroneopterin 3'-triphosphate  (cytoplasmic)

5. 7,8-Dihydroneopterin 3'-triphosphate + 3 H2O => 7,8-Dihydroneopterin + 3 Orthophosphate
   3 H2O + 7,8-Dihydroneopterin 3'-triphosphate -> 3 Orthophosphate + 7,8-Dihydroneopterin  (cytoplasmic)

6. 7,8-Dihydroneopterin => Glycolaldehyde + 6-(Hydroxymethyl)-7,8-dihydropterin
   7,8-Dihydroneopterin -> Glycolaldehyde + 6-(Hydroxymethyl)-7,8-dihydropterin  (cytoplasmic)

7. ATP + 6-(Hydroxymethyl)-7,8-dihydropterin => AMP + 6-Hydroxymethyl-7,8-dihydropterin diphosphate
   ATP + 6-(Hydroxymethyl)-7,8-dihydropterin -> AMP + 6-Hydroxymethyl-7,8-dihydropterin diphosphate  (cytoplasmic)

8. 6-Hydroxymethyl-7,8-dihydropterin diphosphate + 4-Aminobenzoate => Diphosphate + Dihydropteroate
   6-Hydroxymethyl-7,8-dihydropterin diphosphate + 4-Aminobenzoate -> Diphosphate + Dihydropteroate  (cytoplasmic)

9. ATP + Dihydropteroate + L-Glutamate => ADP + Orthophosphate + Dihydrofolate
   Dihydropteroate + ATP + L-Glutamate -> ADP + Orthophosphate + Dihydrofolate  (cytoplasmic)

10. 6-(Hydroxymethyl)-7,8-dihydropterin + 4-Aminobenzoate => Dihydropteroate + H2O
   4-Aminobenzoate + 6-(Hydroxymethyl)-7,8-dihydropterin -> Dihydropteroate + H2O  (cytoplasmic)

11. Chorismate + L-Glutamine <=> 4-Amino-4-deoxychorismate + L-Glutamate
   L-Glutamine + Chorismate <-> 4-Amino-4-deoxychorismate + L-Glutamate  (cytoplasmic)

12. 4-Amino-4-deoxychorismate => 4-Aminobenzoate + Pyruvate
   4-Amino-4-deoxychorismate -> 4-Aminobenzoate + Pyruvate  (cytoplasmic)